pcSecKmarx (edkerk/pcSecYeastSpecies): Reactions with no subsystem (part 82 of 112)
Organism: an organism or community that the file does not name
17112 reactions and 738 genes.

- 1287 ATP + 2574 H2O + 1287 GTP + 52 Val-tRNA(Val) + 32 Ile-tRNA(Ile) + 63 Leu-tRNA(Leu) + 8 Trp-tRNA(Trp) + 18 Met-tRNA(Met) + 5 Cys-tRNA(Cys) + 10 His-tRNA(His) + 26 Tyr-tRNA(Tyr) + 53 Ala-tRNA(Ala) + 25 Asn-tRNA(Asn) + 23 Gln-tRNA(Gln) + 42 Gly-tRNA(Gly) + 46 Lys-tRNA(Lys) + 19 Phe-tRNA(Phe) + 29 Pro-tRNA(Pro) + 50 Ser-tRNA(Ser) + 46 Thr-tRNA(Thr) + 34 Asp-tRNA(Asp) + 30 s_0428 + 32 s_0748 -> 2574 H+ + 1287 ADP + 2574 phosphate + 1287 GDP + 52 tRNA(Val), cytoplasmic + 32 tRNA(Ile), cytoplasmic + 63 tRNA(Leu), cytoplasmic + 8 tRNA(Trp), cytoplasmic + 18 tRNA(Met), cytoplasmic + 5 tRNA(Cys), cytoplasmic + 10 tRNA(His), cytoplasmic + 26 tRNA(Tyr), cytoplasmic + 53 tRNA(Ala), cytoplasmic + 25 tRNA(Asn), cytoplasmic + 23 tRNA(Gln), cytoplasmic + 42 tRNA(Gly), cytoplasmic + 46 tRNA(Lys), cytoplasmic + 19 tRNA(Phe), cytoplasmic + 29 tRNA(Pro), cytoplasmic + 50 tRNA(Ser), cytoplasmic + 46 tRNA(Thr), cytoplasmic + 34 tRNA(Asp), cytoplasmic + KLMA 30722 peptide + 30 s_1583 + 32 s_1591 in the cytoplasm. r_KLMA_30722_peptide_translation, no gene assigned.
- 427 ATP + 854 H2O + 427 GTP + 19 Val-tRNA(Val) + 20 Ile-tRNA(Ile) + 19 Leu-tRNA(Leu) + 2 Trp-tRNA(Trp) + 2 Met-tRNA(Met) + 6 Cys-tRNA(Cys) + 3 His-tRNA(His) + 5 Tyr-tRNA(Tyr) + 15 Ala-tRNA(Ala) + 15 Asn-tRNA(Asn) + 8 Gln-tRNA(Gln) + 11 Gly-tRNA(Gly) + 10 Lys-tRNA(Lys) + 13 Phe-tRNA(Phe) + 6 Pro-tRNA(Pro) + 17 Ser-tRNA(Ser) + 11 Thr-tRNA(Thr) + 9 Asp-tRNA(Asp) + 8 s_0428 + 14 s_0748 -> 854 H+ + 427 ADP + 854 phosphate + 427 GDP + 19 tRNA(Val), cytoplasmic + 20 tRNA(Ile), cytoplasmic + 19 tRNA(Leu), cytoplasmic + 2 tRNA(Trp), cytoplasmic + 2 tRNA(Met), cytoplasmic + 6 tRNA(Cys), cytoplasmic + 3 tRNA(His), cytoplasmic + 5 tRNA(Tyr), cytoplasmic + 15 tRNA(Ala), cytoplasmic + 15 tRNA(Asn), cytoplasmic + 8 tRNA(Gln), cytoplasmic + 11 tRNA(Gly), cytoplasmic + 10 tRNA(Lys), cytoplasmic + 13 tRNA(Phe), cytoplasmic + 6 tRNA(Pro), cytoplasmic + 17 tRNA(Ser), cytoplasmic + 11 tRNA(Thr), cytoplasmic + 9 tRNA(Asp), cytoplasmic + KLMA 30726 peptide + 8 s_1583 + 14 s_1591 in the cytoplasm. r_KLMA_30726_peptide_translation, no gene assigned.
- 1135 ATP + 2270 H2O + 1135 GTP + 45 Val-tRNA(Val) + 34 Ile-tRNA(Ile) + 43 Leu-tRNA(Leu) + 9 Trp-tRNA(Trp) + 23 Met-tRNA(Met) + 11 Cys-tRNA(Cys) + 10 His-tRNA(His) + 29 Tyr-tRNA(Tyr) + 48 Ala-tRNA(Ala) + 24 Asn-tRNA(Asn) + 13 Gln-tRNA(Gln) + 41 Gly-tRNA(Gly) + 29 Lys-tRNA(Lys) + 41 Phe-tRNA(Phe) + 23 Pro-tRNA(Pro) + 49 Ser-tRNA(Ser) + 29 Thr-tRNA(Thr) + 14 Asp-tRNA(Asp) + 20 s_0428 + 32 s_0748 -> 2270 H+ + 1135 ADP + 2270 phosphate + 1135 GDP + 45 tRNA(Val), cytoplasmic + 34 tRNA(Ile), cytoplasmic + 43 tRNA(Leu), cytoplasmic + 9 tRNA(Trp), cytoplasmic + 23 tRNA(Met), cytoplasmic + 11 tRNA(Cys), cytoplasmic + 10 tRNA(His), cytoplasmic + 29 tRNA(Tyr), cytoplasmic + 48 tRNA(Ala), cytoplasmic + 24 tRNA(Asn), cytoplasmic + 13 tRNA(Gln), cytoplasmic + 41 tRNA(Gly), cytoplasmic + 29 tRNA(Lys), cytoplasmic + 41 tRNA(Phe), cytoplasmic + 23 tRNA(Pro), cytoplasmic + 49 tRNA(Ser), cytoplasmic + 29 tRNA(Thr), cytoplasmic + 14 tRNA(Asp), cytoplasmic + KLMA 30728 peptide + 20 s_1583 + 32 s_1591 in the cytoplasm. r_KLMA_30728_peptide_translation, no gene assigned.
- 969 ATP + 1938 H2O + 969 GTP + 26 Val-tRNA(Val) + 25 Ile-tRNA(Ile) + 44 Leu-tRNA(Leu) + 6 Trp-tRNA(Trp) + 8 Met-tRNA(Met) + Cys-tRNA(Cys) + 9 His-tRNA(His) + 21 Tyr-tRNA(Tyr) + 45 Ala-tRNA(Ala) + 37 Asn-tRNA(Asn) + 11 Gln-tRNA(Gln) + 25 Gly-tRNA(Gly) + 24 Lys-tRNA(Lys) + 18 Phe-tRNA(Phe) + 18 Pro-tRNA(Pro) + 54 Ser-tRNA(Ser) + 45 Thr-tRNA(Thr) + 39 Asp-tRNA(Asp) + 10 s_0428 + 18 s_0748 -> 1938 H+ + 969 ADP + 1938 phosphate + 969 GDP + 26 tRNA(Val), cytoplasmic + 25 tRNA(Ile), cytoplasmic + 44 tRNA(Leu), cytoplasmic + 6 tRNA(Trp), cytoplasmic + 8 tRNA(Met), cytoplasmic + tRNA(Cys), cytoplasmic + 9 tRNA(His), cytoplasmic + 21 tRNA(Tyr), cytoplasmic + 45 tRNA(Ala), cytoplasmic + 37 tRNA(Asn), cytoplasmic + 11 tRNA(Gln), cytoplasmic + 25 tRNA(Gly), cytoplasmic + 24 tRNA(Lys), cytoplasmic + 18 tRNA(Phe), cytoplasmic + 18 tRNA(Pro), cytoplasmic + 54 tRNA(Ser), cytoplasmic + 45 tRNA(Thr), cytoplasmic + 39 tRNA(Asp), cytoplasmic + KLMA 40003 peptide + 10 s_1583 + 18 s_1591 in the cytoplasm. r_KLMA_40003_peptide_translation, no gene assigned.
- 1021 ATP + 2042 H2O + 1021 GTP + 27 Val-tRNA(Val) + 42 Ile-tRNA(Ile) + 54 Leu-tRNA(Leu) + 6 Trp-tRNA(Trp) + 14 Met-tRNA(Met) + 9 Cys-tRNA(Cys) + 3 His-tRNA(His) + 30 Tyr-tRNA(Tyr) + 37 Ala-tRNA(Ala) + 24 Asn-tRNA(Asn) + 12 Gln-tRNA(Gln) + 39 Gly-tRNA(Gly) + 29 Lys-tRNA(Lys) + 32 Phe-tRNA(Phe) + 14 Pro-tRNA(Pro) + 43 Ser-tRNA(Ser) + 32 Thr-tRNA(Thr) + 16 Asp-tRNA(Asp) + 20 s_0428 + 27 s_0748 -> 2042 H+ + 1021 ADP + 2042 phosphate + 1021 GDP + 27 tRNA(Val), cytoplasmic + 42 tRNA(Ile), cytoplasmic + 54 tRNA(Leu), cytoplasmic + 6 tRNA(Trp), cytoplasmic + 14 tRNA(Met), cytoplasmic + 9 tRNA(Cys), cytoplasmic + 3 tRNA(His), cytoplasmic + 30 tRNA(Tyr), cytoplasmic + 37 tRNA(Ala), cytoplasmic + 24 tRNA(Asn), cytoplasmic + 12 tRNA(Gln), cytoplasmic + 39 tRNA(Gly), cytoplasmic + 29 tRNA(Lys), cytoplasmic + 32 tRNA(Phe), cytoplasmic + 14 tRNA(Pro), cytoplasmic + 43 tRNA(Ser), cytoplasmic + 32 tRNA(Thr), cytoplasmic + 16 tRNA(Asp), cytoplasmic + KLMA 40006 peptide + 20 s_1583 + 27 s_1591 in the cytoplasm. r_KLMA_40006_peptide_translation, no gene assigned.
- 2575 ATP + 5150 H2O + 2575 GTP + 84 Val-tRNA(Val) + 101 Ile-tRNA(Ile) + 112 Leu-tRNA(Leu) + 5 Trp-tRNA(Trp) + 28 Met-tRNA(Met) + 18 Cys-tRNA(Cys) + 24 His-tRNA(His) + 29 Tyr-tRNA(Tyr) + 74 Ala-tRNA(Ala) + 65 Asn-tRNA(Asn) + 33 Gln-tRNA(Gln) + 117 Gly-tRNA(Gly) + 77 Lys-tRNA(Lys) + 55 Phe-tRNA(Phe) + 58 Pro-tRNA(Pro) + 104 Ser-tRNA(Ser) + 87 Thr-tRNA(Thr) + 80 Asp-tRNA(Asp) + 56 s_0428 + 80 s_0748 -> 5150 H+ + 2575 ADP + 5150 phosphate + 2575 GDP + 84 tRNA(Val), cytoplasmic + 101 tRNA(Ile), cytoplasmic + 112 tRNA(Leu), cytoplasmic + 5 tRNA(Trp), cytoplasmic + 28 tRNA(Met), cytoplasmic + 18 tRNA(Cys), cytoplasmic + 24 tRNA(His), cytoplasmic + 29 tRNA(Tyr), cytoplasmic + 74 tRNA(Ala), cytoplasmic + 65 tRNA(Asn), cytoplasmic + 33 tRNA(Gln), cytoplasmic + 117 tRNA(Gly), cytoplasmic + 77 tRNA(Lys), cytoplasmic + 55 tRNA(Phe), cytoplasmic + 58 tRNA(Pro), cytoplasmic + 104 tRNA(Ser), cytoplasmic + 87 tRNA(Thr), cytoplasmic + 80 tRNA(Asp), cytoplasmic + KLMA 40007 peptide + 56 s_1583 + 80 s_1591 in the cytoplasm. r_KLMA_40007_peptide_translation, no gene assigned.
- 1385 ATP + 2770 H2O + 1385 GTP + 62 Val-tRNA(Val) + 57 Ile-tRNA(Ile) + 68 Leu-tRNA(Leu) + 16 Trp-tRNA(Trp) + 16 Met-tRNA(Met) + 10 Cys-tRNA(Cys) + 9 His-tRNA(His) + 23 Tyr-tRNA(Tyr) + 63 Ala-tRNA(Ala) + 29 Asn-tRNA(Asn) + 11 Gln-tRNA(Gln) + 58 Gly-tRNA(Gly) + 28 Lys-tRNA(Lys) + 53 Phe-tRNA(Phe) + 19 Pro-tRNA(Pro) + 66 Ser-tRNA(Ser) + 38 Thr-tRNA(Thr) + 22 Asp-tRNA(Asp) + 19 s_0428 + 25 s_0748 -> 2770 H+ + 1385 ADP + 2770 phosphate + 1385 GDP + 62 tRNA(Val), cytoplasmic + 57 tRNA(Ile), cytoplasmic + 68 tRNA(Leu), cytoplasmic + 16 tRNA(Trp), cytoplasmic + 16 tRNA(Met), cytoplasmic + 10 tRNA(Cys), cytoplasmic + 9 tRNA(His), cytoplasmic + 23 tRNA(Tyr), cytoplasmic + 63 tRNA(Ala), cytoplasmic + 29 tRNA(Asn), cytoplasmic + 11 tRNA(Gln), cytoplasmic + 58 tRNA(Gly), cytoplasmic + 28 tRNA(Lys), cytoplasmic + 53 tRNA(Phe), cytoplasmic + 19 tRNA(Pro), cytoplasmic + 66 tRNA(Ser), cytoplasmic + 38 tRNA(Thr), cytoplasmic + 22 tRNA(Asp), cytoplasmic + KLMA 40009 peptide + 19 s_1583 + 25 s_1591 in the cytoplasm. r_KLMA_40009_peptide_translation, no gene assigned.
- 893 ATP + 1786 H2O + 893 GTP + 32 Val-tRNA(Val) + 28 Ile-tRNA(Ile) + 45 Leu-tRNA(Leu) + 6 Trp-tRNA(Trp) + 10 Met-tRNA(Met) + 4 Cys-tRNA(Cys) + 6 His-tRNA(His) + 21 Tyr-tRNA(Tyr) + 40 Ala-tRNA(Ala) + 10 Asn-tRNA(Asn) + 9 Gln-tRNA(Gln) + 32 Gly-tRNA(Gly) + 35 Lys-tRNA(Lys) + 11 Phe-tRNA(Phe) + 21 Pro-tRNA(Pro) + 39 Ser-tRNA(Ser) + 23 Thr-tRNA(Thr) + 31 Asp-tRNA(Asp) + 14 s_0428 + 29 s_0748 -> 1786 H+ + 893 ADP + 1786 phosphate + 893 GDP + 32 tRNA(Val), cytoplasmic + 28 tRNA(Ile), cytoplasmic + 45 tRNA(Leu), cytoplasmic + 6 tRNA(Trp), cytoplasmic + 10 tRNA(Met), cytoplasmic + 4 tRNA(Cys), cytoplasmic + 6 tRNA(His), cytoplasmic + 21 tRNA(Tyr), cytoplasmic + 40 tRNA(Ala), cytoplasmic + 10 tRNA(Asn), cytoplasmic + 9 tRNA(Gln), cytoplasmic + 32 tRNA(Gly), cytoplasmic + 35 tRNA(Lys), cytoplasmic + 11 tRNA(Phe), cytoplasmic + 21 tRNA(Pro), cytoplasmic + 39 tRNA(Ser), cytoplasmic + 23 tRNA(Thr), cytoplasmic + 31 tRNA(Asp), cytoplasmic + KLMA 40016 peptide + 14 s_1583 + 29 s_1591 in the cytoplasm. r_KLMA_40016_peptide_translation, no gene assigned.
- 2595 ATP + 5190 H2O + 2595 GTP + 91 Val-tRNA(Val) + 101 Ile-tRNA(Ile) + 105 Leu-tRNA(Leu) + 6 Trp-tRNA(Trp) + 26 Met-tRNA(Met) + 17 Cys-tRNA(Cys) + 31 His-tRNA(His) + 27 Tyr-tRNA(Tyr) + 81 Ala-tRNA(Ala) + 65 Asn-tRNA(Asn) + 43 Gln-tRNA(Gln) + 115 Gly-tRNA(Gly) + 66 Lys-tRNA(Lys) + 57 Phe-tRNA(Phe) + 60 Pro-tRNA(Pro) + 99 Ser-tRNA(Ser) + 82 Thr-tRNA(Thr) + 84 Asp-tRNA(Asp) + 60 s_0428 + 81 s_0748 -> 5190 H+ + 2595 ADP + 5190 phosphate + 2595 GDP + 91 tRNA(Val), cytoplasmic + 101 tRNA(Ile), cytoplasmic + 105 tRNA(Leu), cytoplasmic + 6 tRNA(Trp), cytoplasmic + 26 tRNA(Met), cytoplasmic + 17 tRNA(Cys), cytoplasmic + 31 tRNA(His), cytoplasmic + 27 tRNA(Tyr), cytoplasmic + 81 tRNA(Ala), cytoplasmic + 65 tRNA(Asn), cytoplasmic + 43 tRNA(Gln), cytoplasmic + 115 tRNA(Gly), cytoplasmic + 66 tRNA(Lys), cytoplasmic + 57 tRNA(Phe), cytoplasmic + 60 tRNA(Pro), cytoplasmic + 99 tRNA(Ser), cytoplasmic + 82 tRNA(Thr), cytoplasmic + 84 tRNA(Asp), cytoplasmic + KLMA 40018 peptide + 60 s_1583 + 81 s_1591 in the cytoplasm. r_KLMA_40018_peptide_translation, no gene assigned.
- 1125 ATP + 2250 H2O + 1125 GTP + 45 Val-tRNA(Val) + 52 Ile-tRNA(Ile) + 60 Leu-tRNA(Leu) + 13 Trp-tRNA(Trp) + 11 Met-tRNA(Met) + 9 Cys-tRNA(Cys) + 6 His-tRNA(His) + 22 Tyr-tRNA(Tyr) + 39 Ala-tRNA(Ala) + 27 Asn-tRNA(Asn) + 18 Gln-tRNA(Gln) + 28 Gly-tRNA(Gly) + 32 Lys-tRNA(Lys) + 36 Phe-tRNA(Phe) + 19 Pro-tRNA(Pro) + 50 Ser-tRNA(Ser) + 35 Thr-tRNA(Thr) + 20 Asp-tRNA(Asp) + 14 s_0428 + 26 s_0748 -> 2250 H+ + 1125 ADP + 2250 phosphate + 1125 GDP + 45 tRNA(Val), cytoplasmic + 52 tRNA(Ile), cytoplasmic + 60 tRNA(Leu), cytoplasmic + 13 tRNA(Trp), cytoplasmic + 11 tRNA(Met), cytoplasmic + 9 tRNA(Cys), cytoplasmic + 6 tRNA(His), cytoplasmic + 22 tRNA(Tyr), cytoplasmic + 39 tRNA(Ala), cytoplasmic + 27 tRNA(Asn), cytoplasmic + 18 tRNA(Gln), cytoplasmic + 28 tRNA(Gly), cytoplasmic + 32 tRNA(Lys), cytoplasmic + 36 tRNA(Phe), cytoplasmic + 19 tRNA(Pro), cytoplasmic + 50 tRNA(Ser), cytoplasmic + 35 tRNA(Thr), cytoplasmic + 20 tRNA(Asp), cytoplasmic + KLMA 40019 peptide + 14 s_1583 + 26 s_1591 in the cytoplasm. r_KLMA_40019_peptide_translation, no gene assigned.
- 705 ATP + 1410 H2O + 705 GTP + 26 Val-tRNA(Val) + 24 Ile-tRNA(Ile) + 30 Leu-tRNA(Leu) + 5 Trp-tRNA(Trp) + 7 Met-tRNA(Met) + 2 Cys-tRNA(Cys) + 13 His-tRNA(His) + 9 Tyr-tRNA(Tyr) + 32 Ala-tRNA(Ala) + 16 Asn-tRNA(Asn) + 15 Gln-tRNA(Gln) + 24 Gly-tRNA(Gly) + 23 Lys-tRNA(Lys) + 17 Phe-tRNA(Phe) + 20 Pro-tRNA(Pro) + 20 Ser-tRNA(Ser) + 19 Thr-tRNA(Thr) + 21 Asp-tRNA(Asp) + 12 s_0428 + 17 s_0748 -> 1410 H+ + 705 ADP + 1410 phosphate + 705 GDP + 26 tRNA(Val), cytoplasmic + 24 tRNA(Ile), cytoplasmic + 30 tRNA(Leu), cytoplasmic + 5 tRNA(Trp), cytoplasmic + 7 tRNA(Met), cytoplasmic + 2 tRNA(Cys), cytoplasmic + 13 tRNA(His), cytoplasmic + 9 tRNA(Tyr), cytoplasmic + 32 tRNA(Ala), cytoplasmic + 16 tRNA(Asn), cytoplasmic + 15 tRNA(Gln), cytoplasmic + 24 tRNA(Gly), cytoplasmic + 23 tRNA(Lys), cytoplasmic + 17 tRNA(Phe), cytoplasmic + 20 tRNA(Pro), cytoplasmic + 20 tRNA(Ser), cytoplasmic + 19 tRNA(Thr), cytoplasmic + 21 tRNA(Asp), cytoplasmic + KLMA 40026 peptide + 12 s_1583 + 17 s_1591 in the cytoplasm. r_KLMA_40026_peptide_translation, no gene assigned.
- 667 ATP + 1334 H2O + 667 GTP + 29 Val-tRNA(Val) + 18 Ile-tRNA(Ile) + 21 Leu-tRNA(Leu) + 5 Trp-tRNA(Trp) + 8 Met-tRNA(Met) + 10 Cys-tRNA(Cys) + 16 His-tRNA(His) + 12 Tyr-tRNA(Tyr) + 14 Ala-tRNA(Ala) + 11 Asn-tRNA(Asn) + 16 Gln-tRNA(Gln) + 26 Gly-tRNA(Gly) + 19 Lys-tRNA(Lys) + 9 Phe-tRNA(Phe) + 12 Pro-tRNA(Pro) + 17 Ser-tRNA(Ser) + 20 Thr-tRNA(Thr) + 29 Asp-tRNA(Asp) + 21 s_0428 + 20 s_0748 -> 1334 H+ + 667 ADP + 1334 phosphate + 667 GDP + 29 tRNA(Val), cytoplasmic + 18 tRNA(Ile), cytoplasmic + 21 tRNA(Leu), cytoplasmic + 5 tRNA(Trp), cytoplasmic + 8 tRNA(Met), cytoplasmic + 10 tRNA(Cys), cytoplasmic + 16 tRNA(His), cytoplasmic + 12 tRNA(Tyr), cytoplasmic + 14 tRNA(Ala), cytoplasmic + 11 tRNA(Asn), cytoplasmic + 16 tRNA(Gln), cytoplasmic + 26 tRNA(Gly), cytoplasmic + 19 tRNA(Lys), cytoplasmic + 9 tRNA(Phe), cytoplasmic + 12 tRNA(Pro), cytoplasmic + 17 tRNA(Ser), cytoplasmic + 20 tRNA(Thr), cytoplasmic + 29 tRNA(Asp), cytoplasmic + KLMA 40044 peptide + 21 s_1583 + 20 s_1591 in the cytoplasm. r_KLMA_40044_peptide_translation, no gene assigned.
- 955 ATP + 1910 H2O + 955 GTP + 32 Val-tRNA(Val) + 32 Ile-tRNA(Ile) + 35 Leu-tRNA(Leu) + 3 Trp-tRNA(Trp) + 15 Met-tRNA(Met) + 4 Cys-tRNA(Cys) + 15 His-tRNA(His) + 16 Tyr-tRNA(Tyr) + 35 Ala-tRNA(Ala) + 27 Asn-tRNA(Asn) + 16 Gln-tRNA(Gln) + 31 Gly-tRNA(Gly) + 27 Lys-tRNA(Lys) + 11 Phe-tRNA(Phe) + 29 Pro-tRNA(Pro) + 47 Ser-tRNA(Ser) + 22 Thr-tRNA(Thr) + 28 Asp-tRNA(Asp) + 23 s_0428 + 29 s_0748 -> 1910 H+ + 955 ADP + 1910 phosphate + 955 GDP + 32 tRNA(Val), cytoplasmic + 32 tRNA(Ile), cytoplasmic + 35 tRNA(Leu), cytoplasmic + 3 tRNA(Trp), cytoplasmic + 15 tRNA(Met), cytoplasmic + 4 tRNA(Cys), cytoplasmic + 15 tRNA(His), cytoplasmic + 16 tRNA(Tyr), cytoplasmic + 35 tRNA(Ala), cytoplasmic + 27 tRNA(Asn), cytoplasmic + 16 tRNA(Gln), cytoplasmic + 31 tRNA(Gly), cytoplasmic + 27 tRNA(Lys), cytoplasmic + 11 tRNA(Phe), cytoplasmic + 29 tRNA(Pro), cytoplasmic + 47 tRNA(Ser), cytoplasmic + 22 tRNA(Thr), cytoplasmic + 28 tRNA(Asp), cytoplasmic + KLMA 40046 peptide + 23 s_1583 + 29 s_1591 in the cytoplasm. r_KLMA_40046_peptide_translation, no gene assigned.
- 835 ATP + 1670 H2O + 835 GTP + 31 Val-tRNA(Val) + 24 Ile-tRNA(Ile) + 36 Leu-tRNA(Leu) + 4 Trp-tRNA(Trp) + 10 Met-tRNA(Met) + 12 Cys-tRNA(Cys) + 9 His-tRNA(His) + 12 Tyr-tRNA(Tyr) + 36 Ala-tRNA(Ala) + 24 Asn-tRNA(Asn) + 11 Gln-tRNA(Gln) + 33 Gly-tRNA(Gly) + 33 Lys-tRNA(Lys) + 13 Phe-tRNA(Phe) + 14 Pro-tRNA(Pro) + 35 Ser-tRNA(Ser) + 23 Thr-tRNA(Thr) + 23 Asp-tRNA(Asp) + 14 s_0428 + 20 s_0748 -> 1670 H+ + 835 ADP + 1670 phosphate + 835 GDP + 31 tRNA(Val), cytoplasmic + 24 tRNA(Ile), cytoplasmic + 36 tRNA(Leu), cytoplasmic + 4 tRNA(Trp), cytoplasmic + 10 tRNA(Met), cytoplasmic + 12 tRNA(Cys), cytoplasmic + 9 tRNA(His), cytoplasmic + 12 tRNA(Tyr), cytoplasmic + 36 tRNA(Ala), cytoplasmic + 24 tRNA(Asn), cytoplasmic + 11 tRNA(Gln), cytoplasmic + 33 tRNA(Gly), cytoplasmic + 33 tRNA(Lys), cytoplasmic + 13 tRNA(Phe), cytoplasmic + 14 tRNA(Pro), cytoplasmic + 35 tRNA(Ser), cytoplasmic + 23 tRNA(Thr), cytoplasmic + 23 tRNA(Asp), cytoplasmic + KLMA 40047 peptide + 14 s_1583 + 20 s_1591 in the cytoplasm. r_KLMA_40047_peptide_translation, no gene assigned.
- 1159 ATP + 2318 H2O + 1159 GTP + 34 Val-tRNA(Val) + 51 Ile-tRNA(Ile) + 67 Leu-tRNA(Leu) + 7 Trp-tRNA(Trp) + 11 Met-tRNA(Met) + 10 Cys-tRNA(Cys) + 11 His-tRNA(His) + 26 Tyr-tRNA(Tyr) + 26 Ala-tRNA(Ala) + 32 Asn-tRNA(Asn) + 25 Gln-tRNA(Gln) + 28 Gly-tRNA(Gly) + 23 Lys-tRNA(Lys) + 26 Phe-tRNA(Phe) + 28 Pro-tRNA(Pro) + 48 Ser-tRNA(Ser) + 33 Thr-tRNA(Thr) + 35 Asp-tRNA(Asp) + 28 s_0428 + 30 s_0748 -> 2318 H+ + 1159 ADP + 2318 phosphate + 1159 GDP + 34 tRNA(Val), cytoplasmic + 51 tRNA(Ile), cytoplasmic + 67 tRNA(Leu), cytoplasmic + 7 tRNA(Trp), cytoplasmic + 11 tRNA(Met), cytoplasmic + 10 tRNA(Cys), cytoplasmic + 11 tRNA(His), cytoplasmic + 26 tRNA(Tyr), cytoplasmic + 26 tRNA(Ala), cytoplasmic + 32 tRNA(Asn), cytoplasmic + 25 tRNA(Gln), cytoplasmic + 28 tRNA(Gly), cytoplasmic + 23 tRNA(Lys), cytoplasmic + 26 tRNA(Phe), cytoplasmic + 28 tRNA(Pro), cytoplasmic + 48 tRNA(Ser), cytoplasmic + 33 tRNA(Thr), cytoplasmic + 35 tRNA(Asp), cytoplasmic + KLMA 40053 peptide + 28 s_1583 + 30 s_1591 in the cytoplasm. r_KLMA_40053_peptide_translation, no gene assigned.
- 679 ATP + 1358 H2O + 679 GTP + 34 Val-tRNA(Val) + 22 Ile-tRNA(Ile) + 40 Leu-tRNA(Leu) + 2 Trp-tRNA(Trp) + 7 Met-tRNA(Met) + 2 Cys-tRNA(Cys) + 9 His-tRNA(His) + 8 Tyr-tRNA(Tyr) + 23 Ala-tRNA(Ala) + 8 Asn-tRNA(Asn) + 10 Gln-tRNA(Gln) + 28 Gly-tRNA(Gly) + 28 Lys-tRNA(Lys) + 12 Phe-tRNA(Phe) + 16 Pro-tRNA(Pro) + 27 Ser-tRNA(Ser) + 14 Thr-tRNA(Thr) + 19 Asp-tRNA(Asp) + 13 s_0428 + 17 s_0748 -> 1358 H+ + 679 ADP + 1358 phosphate + 679 GDP + 34 tRNA(Val), cytoplasmic + 22 tRNA(Ile), cytoplasmic + 40 tRNA(Leu), cytoplasmic + 2 tRNA(Trp), cytoplasmic + 7 tRNA(Met), cytoplasmic + 2 tRNA(Cys), cytoplasmic + 9 tRNA(His), cytoplasmic + 8 tRNA(Tyr), cytoplasmic + 23 tRNA(Ala), cytoplasmic + 8 tRNA(Asn), cytoplasmic + 10 tRNA(Gln), cytoplasmic + 28 tRNA(Gly), cytoplasmic + 28 tRNA(Lys), cytoplasmic + 12 tRNA(Phe), cytoplasmic + 16 tRNA(Pro), cytoplasmic + 27 tRNA(Ser), cytoplasmic + 14 tRNA(Thr), cytoplasmic + 19 tRNA(Asp), cytoplasmic + KLMA 40055 peptide + 13 s_1583 + 17 s_1591 in the cytoplasm. r_KLMA_40055_peptide_translation, no gene assigned.
- 969 ATP + 1938 H2O + 969 GTP + 43 Val-tRNA(Val) + 50 Ile-tRNA(Ile) + 59 Leu-tRNA(Leu) + 5 Trp-tRNA(Trp) + 12 Met-tRNA(Met) + 7 Cys-tRNA(Cys) + 7 His-tRNA(His) + 19 Tyr-tRNA(Tyr) + 40 Ala-tRNA(Ala) + 13 Asn-tRNA(Asn) + 11 Gln-tRNA(Gln) + 30 Gly-tRNA(Gly) + 25 Lys-tRNA(Lys) + 31 Phe-tRNA(Phe) + 18 Pro-tRNA(Pro) + 42 Ser-tRNA(Ser) + 28 Thr-tRNA(Thr) + 15 Asp-tRNA(Asp) + 9 s_0428 + 20 s_0748 -> 1938 H+ + 969 ADP + 1938 phosphate + 969 GDP + 43 tRNA(Val), cytoplasmic + 50 tRNA(Ile), cytoplasmic + 59 tRNA(Leu), cytoplasmic + 5 tRNA(Trp), cytoplasmic + 12 tRNA(Met), cytoplasmic + 7 tRNA(Cys), cytoplasmic + 7 tRNA(His), cytoplasmic + 19 tRNA(Tyr), cytoplasmic + 40 tRNA(Ala), cytoplasmic + 13 tRNA(Asn), cytoplasmic + 11 tRNA(Gln), cytoplasmic + 30 tRNA(Gly), cytoplasmic + 25 tRNA(Lys), cytoplasmic + 31 tRNA(Phe), cytoplasmic + 18 tRNA(Pro), cytoplasmic + 42 tRNA(Ser), cytoplasmic + 28 tRNA(Thr), cytoplasmic + 15 tRNA(Asp), cytoplasmic + KLMA 40070 peptide + 9 s_1583 + 20 s_1591 in the cytoplasm. r_KLMA_40070_peptide_translation, no gene assigned.
- 1183 ATP + 2366 H2O + 1183 GTP + 46 Val-tRNA(Val) + 33 Ile-tRNA(Ile) + 55 Leu-tRNA(Leu) + 6 Trp-tRNA(Trp) + 8 Met-tRNA(Met) + 6 Cys-tRNA(Cys) + 12 His-tRNA(His) + 19 Tyr-tRNA(Tyr) + 63 Ala-tRNA(Ala) + 25 Asn-tRNA(Asn) + 20 Gln-tRNA(Gln) + 34 Gly-tRNA(Gly) + 43 Lys-tRNA(Lys) + 22 Phe-tRNA(Phe) + 31 Pro-tRNA(Pro) + 41 Ser-tRNA(Ser) + 26 Thr-tRNA(Thr) + 38 Asp-tRNA(Asp) + 28 s_0428 + 35 s_0748 -> 2366 H+ + 1183 ADP + 2366 phosphate + 1183 GDP + 46 tRNA(Val), cytoplasmic + 33 tRNA(Ile), cytoplasmic + 55 tRNA(Leu), cytoplasmic + 6 tRNA(Trp), cytoplasmic + 8 tRNA(Met), cytoplasmic + 6 tRNA(Cys), cytoplasmic + 12 tRNA(His), cytoplasmic + 19 tRNA(Tyr), cytoplasmic + 63 tRNA(Ala), cytoplasmic + 25 tRNA(Asn), cytoplasmic + 20 tRNA(Gln), cytoplasmic + 34 tRNA(Gly), cytoplasmic + 43 tRNA(Lys), cytoplasmic + 22 tRNA(Phe), cytoplasmic + 31 tRNA(Pro), cytoplasmic + 41 tRNA(Ser), cytoplasmic + 26 tRNA(Thr), cytoplasmic + 38 tRNA(Asp), cytoplasmic + KLMA 40081 peptide + 28 s_1583 + 35 s_1591 in the cytoplasm. r_KLMA_40081_peptide_translation, no gene assigned.
- 943 ATP + 1886 H2O + 943 GTP + 31 Val-tRNA(Val) + 27 Ile-tRNA(Ile) + 45 Leu-tRNA(Leu) + 6 Trp-tRNA(Trp) + 10 Met-tRNA(Met) + 6 Cys-tRNA(Cys) + 16 His-tRNA(His) + 15 Tyr-tRNA(Tyr) + 41 Ala-tRNA(Ala) + 21 Asn-tRNA(Asn) + 16 Gln-tRNA(Gln) + 30 Gly-tRNA(Gly) + 29 Lys-tRNA(Lys) + 17 Phe-tRNA(Phe) + 28 Pro-tRNA(Pro) + 42 Ser-tRNA(Ser) + 21 Thr-tRNA(Thr) + 21 Asp-tRNA(Asp) + 21 s_0428 + 28 s_0748 -> 1886 H+ + 943 ADP + 1886 phosphate + 943 GDP + 31 tRNA(Val), cytoplasmic + 27 tRNA(Ile), cytoplasmic + 45 tRNA(Leu), cytoplasmic + 6 tRNA(Trp), cytoplasmic + 10 tRNA(Met), cytoplasmic + 6 tRNA(Cys), cytoplasmic + 16 tRNA(His), cytoplasmic + 15 tRNA(Tyr), cytoplasmic + 41 tRNA(Ala), cytoplasmic + 21 tRNA(Asn), cytoplasmic + 16 tRNA(Gln), cytoplasmic + 30 tRNA(Gly), cytoplasmic + 29 tRNA(Lys), cytoplasmic + 17 tRNA(Phe), cytoplasmic + 28 tRNA(Pro), cytoplasmic + 42 tRNA(Ser), cytoplasmic + 21 tRNA(Thr), cytoplasmic + 21 tRNA(Asp), cytoplasmic + KLMA 40083 peptide + 21 s_1583 + 28 s_1591 in the cytoplasm. r_KLMA_40083_peptide_translation, no gene assigned.
- 1141 ATP + 2282 H2O + 1141 GTP + 42 Val-tRNA(Val) + 41 Ile-tRNA(Ile) + 86 Leu-tRNA(Leu) + 11 Trp-tRNA(Trp) + 16 Met-tRNA(Met) + 11 Cys-tRNA(Cys) + 11 His-tRNA(His) + 16 Tyr-tRNA(Tyr) + 30 Ala-tRNA(Ala) + 15 Asn-tRNA(Asn) + 22 Gln-tRNA(Gln) + 45 Gly-tRNA(Gly) + 17 Lys-tRNA(Lys) + 33 Phe-tRNA(Phe) + 22 Pro-tRNA(Pro) + 66 Ser-tRNA(Ser) + 39 Thr-tRNA(Thr) + 18 Asp-tRNA(Asp) + 17 s_0428 + 12 s_0748 -> 2282 H+ + 1141 ADP + 2282 phosphate + 1141 GDP + 42 tRNA(Val), cytoplasmic + 41 tRNA(Ile), cytoplasmic + 86 tRNA(Leu), cytoplasmic + 11 tRNA(Trp), cytoplasmic + 16 tRNA(Met), cytoplasmic + 11 tRNA(Cys), cytoplasmic + 11 tRNA(His), cytoplasmic + 16 tRNA(Tyr), cytoplasmic + 30 tRNA(Ala), cytoplasmic + 15 tRNA(Asn), cytoplasmic + 22 tRNA(Gln), cytoplasmic + 45 tRNA(Gly), cytoplasmic + 17 tRNA(Lys), cytoplasmic + 33 tRNA(Phe), cytoplasmic + 22 tRNA(Pro), cytoplasmic + 66 tRNA(Ser), cytoplasmic + 39 tRNA(Thr), cytoplasmic + 18 tRNA(Asp), cytoplasmic + KLMA 40084 peptide + 17 s_1583 + 12 s_1591 in the cytoplasm. r_KLMA_40084_peptide_translation, no gene assigned.
- 1241 ATP + 2482 H2O + 1241 GTP + 54 Val-tRNA(Val) + 42 Ile-tRNA(Ile) + 65 Leu-tRNA(Leu) + 21 Trp-tRNA(Trp) + 14 Met-tRNA(Met) + 9 Cys-tRNA(Cys) + 8 His-tRNA(His) + 33 Tyr-tRNA(Tyr) + 60 Ala-tRNA(Ala) + 11 Asn-tRNA(Asn) + 24 Gln-tRNA(Gln) + 41 Gly-tRNA(Gly) + 28 Lys-tRNA(Lys) + 31 Phe-tRNA(Phe) + 25 Pro-tRNA(Pro) + 48 Ser-tRNA(Ser) + 40 Thr-tRNA(Thr) + 22 Asp-tRNA(Asp) + 23 s_0428 + 21 s_0748 -> 2482 H+ + 1241 ADP + 2482 phosphate + 1241 GDP + 54 tRNA(Val), cytoplasmic + 42 tRNA(Ile), cytoplasmic + 65 tRNA(Leu), cytoplasmic + 21 tRNA(Trp), cytoplasmic + 14 tRNA(Met), cytoplasmic + 9 tRNA(Cys), cytoplasmic + 8 tRNA(His), cytoplasmic + 33 tRNA(Tyr), cytoplasmic + 60 tRNA(Ala), cytoplasmic + 11 tRNA(Asn), cytoplasmic + 24 tRNA(Gln), cytoplasmic + 41 tRNA(Gly), cytoplasmic + 28 tRNA(Lys), cytoplasmic + 31 tRNA(Phe), cytoplasmic + 25 tRNA(Pro), cytoplasmic + 48 tRNA(Ser), cytoplasmic + 40 tRNA(Thr), cytoplasmic + 22 tRNA(Asp), cytoplasmic + KLMA 40087 peptide + 23 s_1583 + 21 s_1591 in the cytoplasm. r_KLMA_40087_peptide_translation, no gene assigned.
- 459 ATP + 918 H2O + 459 GTP + 15 Val-tRNA(Val) + 11 Ile-tRNA(Ile) + 21 Leu-tRNA(Leu) + 3 Trp-tRNA(Trp) + 8 Met-tRNA(Met) + 9 His-tRNA(His) + 5 Tyr-tRNA(Tyr) + 19 Ala-tRNA(Ala) + 11 Asn-tRNA(Asn) + 11 Gln-tRNA(Gln) + 19 Gly-tRNA(Gly) + 11 Lys-tRNA(Lys) + 17 Phe-tRNA(Phe) + 15 Pro-tRNA(Pro) + 16 Ser-tRNA(Ser) + 10 Thr-tRNA(Thr) + 11 Asp-tRNA(Asp) + 6 s_0428 + 11 s_0748 -> 918 H+ + 459 ADP + 918 phosphate + 459 GDP + 15 tRNA(Val), cytoplasmic + 11 tRNA(Ile), cytoplasmic + 21 tRNA(Leu), cytoplasmic + 3 tRNA(Trp), cytoplasmic + 8 tRNA(Met), cytoplasmic + 9 tRNA(His), cytoplasmic + 5 tRNA(Tyr), cytoplasmic + 19 tRNA(Ala), cytoplasmic + 11 tRNA(Asn), cytoplasmic + 11 tRNA(Gln), cytoplasmic + 19 tRNA(Gly), cytoplasmic + 11 tRNA(Lys), cytoplasmic + 17 tRNA(Phe), cytoplasmic + 15 tRNA(Pro), cytoplasmic + 16 tRNA(Ser), cytoplasmic + 10 tRNA(Thr), cytoplasmic + 11 tRNA(Asp), cytoplasmic + KLMA 40090 peptide + 6 s_1583 + 11 s_1591 in the cytoplasm. r_KLMA_40090_peptide_translation, no gene assigned.
- 1155 ATP + 2310 H2O + 1155 GTP + 38 Val-tRNA(Val) + 51 Ile-tRNA(Ile) + 53 Leu-tRNA(Leu) + 8 Trp-tRNA(Trp) + 15 Met-tRNA(Met) + 7 Cys-tRNA(Cys) + 10 His-tRNA(His) + 30 Tyr-tRNA(Tyr) + 50 Ala-tRNA(Ala) + 22 Asn-tRNA(Asn) + 14 Gln-tRNA(Gln) + 45 Gly-tRNA(Gly) + 17 Lys-tRNA(Lys) + 48 Phe-tRNA(Phe) + 37 Pro-tRNA(Pro) + 38 Ser-tRNA(Ser) + 33 Thr-tRNA(Thr) + 19 Asp-tRNA(Asp) + 20 s_0428 + 22 s_0748 -> 2310 H+ + 1155 ADP + 2310 phosphate + 1155 GDP + 38 tRNA(Val), cytoplasmic + 51 tRNA(Ile), cytoplasmic + 53 tRNA(Leu), cytoplasmic + 8 tRNA(Trp), cytoplasmic + 15 tRNA(Met), cytoplasmic + 7 tRNA(Cys), cytoplasmic + 10 tRNA(His), cytoplasmic + 30 tRNA(Tyr), cytoplasmic + 50 tRNA(Ala), cytoplasmic + 22 tRNA(Asn), cytoplasmic + 14 tRNA(Gln), cytoplasmic + 45 tRNA(Gly), cytoplasmic + 17 tRNA(Lys), cytoplasmic + 48 tRNA(Phe), cytoplasmic + 37 tRNA(Pro), cytoplasmic + 38 tRNA(Ser), cytoplasmic + 33 tRNA(Thr), cytoplasmic + 19 tRNA(Asp), cytoplasmic + KLMA 40096 peptide + 20 s_1583 + 22 s_1591 in the cytoplasm. r_KLMA_40096_peptide_translation, no gene assigned.
- 699 ATP + 1398 H2O + 699 GTP + 33 Val-tRNA(Val) + 24 Ile-tRNA(Ile) + 26 Leu-tRNA(Leu) + 5 Trp-tRNA(Trp) + 7 Met-tRNA(Met) + 8 Cys-tRNA(Cys) + 6 His-tRNA(His) + 13 Tyr-tRNA(Tyr) + 35 Ala-tRNA(Ala) + 13 Asn-tRNA(Asn) + 10 Gln-tRNA(Gln) + 37 Gly-tRNA(Gly) + 25 Lys-tRNA(Lys) + 8 Phe-tRNA(Phe) + 13 Pro-tRNA(Pro) + 22 Ser-tRNA(Ser) + 16 Thr-tRNA(Thr) + 20 Asp-tRNA(Asp) + 8 s_0428 + 20 s_0748 -> 1398 H+ + 699 ADP + 1398 phosphate + 699 GDP + 33 tRNA(Val), cytoplasmic + 24 tRNA(Ile), cytoplasmic + 26 tRNA(Leu), cytoplasmic + 5 tRNA(Trp), cytoplasmic + 7 tRNA(Met), cytoplasmic + 8 tRNA(Cys), cytoplasmic + 6 tRNA(His), cytoplasmic + 13 tRNA(Tyr), cytoplasmic + 35 tRNA(Ala), cytoplasmic + 13 tRNA(Asn), cytoplasmic + 10 tRNA(Gln), cytoplasmic + 37 tRNA(Gly), cytoplasmic + 25 tRNA(Lys), cytoplasmic + 8 tRNA(Phe), cytoplasmic + 13 tRNA(Pro), cytoplasmic + 22 tRNA(Ser), cytoplasmic + 16 tRNA(Thr), cytoplasmic + 20 tRNA(Asp), cytoplasmic + KLMA 40102 peptide + 8 s_1583 + 20 s_1591 in the cytoplasm. r_KLMA_40102_peptide_translation, no gene assigned.
- 1793 ATP + 3586 H2O + 1793 GTP + 69 Val-tRNA(Val) + 55 Ile-tRNA(Ile) + 79 Leu-tRNA(Leu) + 23 Trp-tRNA(Trp) + 18 Met-tRNA(Met) + 15 Cys-tRNA(Cys) + 27 His-tRNA(His) + 47 Tyr-tRNA(Tyr) + 46 Ala-tRNA(Ala) + 52 Asn-tRNA(Asn) + 25 Gln-tRNA(Gln) + 48 Gly-tRNA(Gly) + 56 Lys-tRNA(Lys) + 63 Phe-tRNA(Phe) + 30 Pro-tRNA(Pro) + 78 Ser-tRNA(Ser) + 55 Thr-tRNA(Thr) + 47 Asp-tRNA(Asp) + 30 s_0428 + 33 s_0748 -> 3586 H+ + 1793 ADP + 3586 phosphate + 1793 GDP + 69 tRNA(Val), cytoplasmic + 55 tRNA(Ile), cytoplasmic + 79 tRNA(Leu), cytoplasmic + 23 tRNA(Trp), cytoplasmic + 18 tRNA(Met), cytoplasmic + 15 tRNA(Cys), cytoplasmic + 27 tRNA(His), cytoplasmic + 47 tRNA(Tyr), cytoplasmic + 46 tRNA(Ala), cytoplasmic + 52 tRNA(Asn), cytoplasmic + 25 tRNA(Gln), cytoplasmic + 48 tRNA(Gly), cytoplasmic + 56 tRNA(Lys), cytoplasmic + 63 tRNA(Phe), cytoplasmic + 30 tRNA(Pro), cytoplasmic + 78 tRNA(Ser), cytoplasmic + 55 tRNA(Thr), cytoplasmic + 47 tRNA(Asp), cytoplasmic + KLMA 40103 peptide + 30 s_1583 + 33 s_1591 in the cytoplasm. r_KLMA_40103_peptide_translation, no gene assigned.
- 981 ATP + 1962 H2O + 981 GTP + 39 Val-tRNA(Val) + 22 Ile-tRNA(Ile) + 27 Leu-tRNA(Leu) + 18 Trp-tRNA(Trp) + 9 Met-tRNA(Met) + 4 Cys-tRNA(Cys) + 10 His-tRNA(His) + 21 Tyr-tRNA(Tyr) + 27 Ala-tRNA(Ala) + 31 Asn-tRNA(Asn) + 29 Gln-tRNA(Gln) + 39 Gly-tRNA(Gly) + 31 Lys-tRNA(Lys) + 26 Phe-tRNA(Phe) + 17 Pro-tRNA(Pro) + 46 Ser-tRNA(Ser) + 22 Thr-tRNA(Thr) + 40 Asp-tRNA(Asp) + 15 s_0428 + 17 s_0748 -> 1962 H+ + 981 ADP + 1962 phosphate + 981 GDP + 39 tRNA(Val), cytoplasmic + 22 tRNA(Ile), cytoplasmic + 27 tRNA(Leu), cytoplasmic + 18 tRNA(Trp), cytoplasmic + 9 tRNA(Met), cytoplasmic + 4 tRNA(Cys), cytoplasmic + 10 tRNA(His), cytoplasmic + 21 tRNA(Tyr), cytoplasmic + 27 tRNA(Ala), cytoplasmic + 31 tRNA(Asn), cytoplasmic + 29 tRNA(Gln), cytoplasmic + 39 tRNA(Gly), cytoplasmic + 31 tRNA(Lys), cytoplasmic + 26 tRNA(Phe), cytoplasmic + 17 tRNA(Pro), cytoplasmic + 46 tRNA(Ser), cytoplasmic + 22 tRNA(Thr), cytoplasmic + 40 tRNA(Asp), cytoplasmic + KLMA 40105 peptide + 15 s_1583 + 17 s_1591 in the cytoplasm. r_KLMA_40105_peptide_translation, no gene assigned.
- 747 ATP + 1494 H2O + 747 GTP + 21 Val-tRNA(Val) + 30 Ile-tRNA(Ile) + 35 Leu-tRNA(Leu) + 3 Trp-tRNA(Trp) + 8 Met-tRNA(Met) + 7 Cys-tRNA(Cys) + 6 His-tRNA(His) + 9 Tyr-tRNA(Tyr) + 26 Ala-tRNA(Ala) + 15 Asn-tRNA(Asn) + 15 Gln-tRNA(Gln) + 33 Gly-tRNA(Gly) + 25 Lys-tRNA(Lys) + 10 Phe-tRNA(Phe) + 15 Pro-tRNA(Pro) + 22 Ser-tRNA(Ser) + 18 Thr-tRNA(Thr) + 31 Asp-tRNA(Asp) + 23 s_0428 + 21 s_0748 -> 1494 H+ + 747 ADP + 1494 phosphate + 747 GDP + 21 tRNA(Val), cytoplasmic + 30 tRNA(Ile), cytoplasmic + 35 tRNA(Leu), cytoplasmic + 3 tRNA(Trp), cytoplasmic + 8 tRNA(Met), cytoplasmic + 7 tRNA(Cys), cytoplasmic + 6 tRNA(His), cytoplasmic + 9 tRNA(Tyr), cytoplasmic + 26 tRNA(Ala), cytoplasmic + 15 tRNA(Asn), cytoplasmic + 15 tRNA(Gln), cytoplasmic + 33 tRNA(Gly), cytoplasmic + 25 tRNA(Lys), cytoplasmic + 10 tRNA(Phe), cytoplasmic + 15 tRNA(Pro), cytoplasmic + 22 tRNA(Ser), cytoplasmic + 18 tRNA(Thr), cytoplasmic + 31 tRNA(Asp), cytoplasmic + KLMA 40107 peptide + 23 s_1583 + 21 s_1591 in the cytoplasm. r_KLMA_40107_peptide_translation, no gene assigned.
- 1007 ATP + 2014 H2O + 1007 GTP + 37 Val-tRNA(Val) + 23 Ile-tRNA(Ile) + 48 Leu-tRNA(Leu) + 3 Trp-tRNA(Trp) + 12 Met-tRNA(Met) + 5 Cys-tRNA(Cys) + 11 His-tRNA(His) + 16 Tyr-tRNA(Tyr) + 48 Ala-tRNA(Ala) + 24 Asn-tRNA(Asn) + 25 Gln-tRNA(Gln) + 24 Gly-tRNA(Gly) + 38 Lys-tRNA(Lys) + 23 Phe-tRNA(Phe) + 25 Pro-tRNA(Pro) + 37 Ser-tRNA(Ser) + 28 Thr-tRNA(Thr) + 27 Asp-tRNA(Asp) + 18 s_0428 + 31 s_0748 -> 2014 H+ + 1007 ADP + 2014 phosphate + 1007 GDP + 37 tRNA(Val), cytoplasmic + 23 tRNA(Ile), cytoplasmic + 48 tRNA(Leu), cytoplasmic + 3 tRNA(Trp), cytoplasmic + 12 tRNA(Met), cytoplasmic + 5 tRNA(Cys), cytoplasmic + 11 tRNA(His), cytoplasmic + 16 tRNA(Tyr), cytoplasmic + 48 tRNA(Ala), cytoplasmic + 24 tRNA(Asn), cytoplasmic + 25 tRNA(Gln), cytoplasmic + 24 tRNA(Gly), cytoplasmic + 38 tRNA(Lys), cytoplasmic + 23 tRNA(Phe), cytoplasmic + 25 tRNA(Pro), cytoplasmic + 37 tRNA(Ser), cytoplasmic + 28 tRNA(Thr), cytoplasmic + 27 tRNA(Asp), cytoplasmic + KLMA 40110 peptide + 18 s_1583 + 31 s_1591 in the cytoplasm. r_KLMA_40110_peptide_translation, no gene assigned.
- 771 ATP + 1542 H2O + 771 GTP + 24 Val-tRNA(Val) + 28 Ile-tRNA(Ile) + 39 Leu-tRNA(Leu) + 8 Trp-tRNA(Trp) + 8 Met-tRNA(Met) + 2 Cys-tRNA(Cys) + 22 His-tRNA(His) + 26 Tyr-tRNA(Tyr) + 21 Ala-tRNA(Ala) + 17 Asn-tRNA(Asn) + 8 Gln-tRNA(Gln) + 14 Gly-tRNA(Gly) + 27 Lys-tRNA(Lys) + 29 Phe-tRNA(Phe) + 18 Pro-tRNA(Pro) + 24 Ser-tRNA(Ser) + 23 Thr-tRNA(Thr) + 16 Asp-tRNA(Asp) + 11 s_0428 + 20 s_0748 -> 1542 H+ + 771 ADP + 1542 phosphate + 771 GDP + 24 tRNA(Val), cytoplasmic + 28 tRNA(Ile), cytoplasmic + 39 tRNA(Leu), cytoplasmic + 8 tRNA(Trp), cytoplasmic + 8 tRNA(Met), cytoplasmic + 2 tRNA(Cys), cytoplasmic + 22 tRNA(His), cytoplasmic + 26 tRNA(Tyr), cytoplasmic + 21 tRNA(Ala), cytoplasmic + 17 tRNA(Asn), cytoplasmic + 8 tRNA(Gln), cytoplasmic + 14 tRNA(Gly), cytoplasmic + 27 tRNA(Lys), cytoplasmic + 29 tRNA(Phe), cytoplasmic + 18 tRNA(Pro), cytoplasmic + 24 tRNA(Ser), cytoplasmic + 23 tRNA(Thr), cytoplasmic + 16 tRNA(Asp), cytoplasmic + KLMA 40111 peptide + 11 s_1583 + 20 s_1591 in the cytoplasm. r_KLMA_40111_peptide_translation, no gene assigned.
- 649 ATP + 1298 H2O + 649 GTP + 18 Val-tRNA(Val) + 14 Ile-tRNA(Ile) + 28 Leu-tRNA(Leu) + 7 Trp-tRNA(Trp) + 11 Met-tRNA(Met) + 3 Cys-tRNA(Cys) + 12 His-tRNA(His) + 11 Tyr-tRNA(Tyr) + 14 Ala-tRNA(Ala) + 12 Asn-tRNA(Asn) + 10 Gln-tRNA(Gln) + 25 Gly-tRNA(Gly) + 18 Lys-tRNA(Lys) + 15 Phe-tRNA(Phe) + 20 Pro-tRNA(Pro) + 14 Ser-tRNA(Ser) + 23 Thr-tRNA(Thr) + 24 Asp-tRNA(Asp) + 21 s_0428 + 24 s_0748 -> 1298 H+ + 649 ADP + 1298 phosphate + 649 GDP + 18 tRNA(Val), cytoplasmic + 14 tRNA(Ile), cytoplasmic + 28 tRNA(Leu), cytoplasmic + 7 tRNA(Trp), cytoplasmic + 11 tRNA(Met), cytoplasmic + 3 tRNA(Cys), cytoplasmic + 12 tRNA(His), cytoplasmic + 11 tRNA(Tyr), cytoplasmic + 14 tRNA(Ala), cytoplasmic + 12 tRNA(Asn), cytoplasmic + 10 tRNA(Gln), cytoplasmic + 25 tRNA(Gly), cytoplasmic + 18 tRNA(Lys), cytoplasmic + 15 tRNA(Phe), cytoplasmic + 20 tRNA(Pro), cytoplasmic + 14 tRNA(Ser), cytoplasmic + 23 tRNA(Thr), cytoplasmic + 24 tRNA(Asp), cytoplasmic + KLMA 40115 peptide + 21 s_1583 + 24 s_1591 in the cytoplasm. r_KLMA_40115_peptide_translation, no gene assigned.
- 1303 ATP + 2606 H2O + 1303 GTP + 37 Val-tRNA(Val) + 37 Ile-tRNA(Ile) + 55 Leu-tRNA(Leu) + 2 Trp-tRNA(Trp) + 25 Met-tRNA(Met) + 8 Cys-tRNA(Cys) + 17 His-tRNA(His) + 20 Tyr-tRNA(Tyr) + 39 Ala-tRNA(Ala) + 27 Asn-tRNA(Asn) + 24 Gln-tRNA(Gln) + 34 Gly-tRNA(Gly) + 54 Lys-tRNA(Lys) + 34 Phe-tRNA(Phe) + 36 Pro-tRNA(Pro) + 30 Ser-tRNA(Ser) + 36 Thr-tRNA(Thr) + 39 Asp-tRNA(Asp) + 37 s_0428 + 60 s_0748 -> 2606 H+ + 1303 ADP + 2606 phosphate + 1303 GDP + 37 tRNA(Val), cytoplasmic + 37 tRNA(Ile), cytoplasmic + 55 tRNA(Leu), cytoplasmic + 2 tRNA(Trp), cytoplasmic + 25 tRNA(Met), cytoplasmic + 8 tRNA(Cys), cytoplasmic + 17 tRNA(His), cytoplasmic + 20 tRNA(Tyr), cytoplasmic + 39 tRNA(Ala), cytoplasmic + 27 tRNA(Asn), cytoplasmic + 24 tRNA(Gln), cytoplasmic + 34 tRNA(Gly), cytoplasmic + 54 tRNA(Lys), cytoplasmic + 34 tRNA(Phe), cytoplasmic + 36 tRNA(Pro), cytoplasmic + 30 tRNA(Ser), cytoplasmic + 36 tRNA(Thr), cytoplasmic + 39 tRNA(Asp), cytoplasmic + KLMA 40122 peptide + 37 s_1583 + 60 s_1591 in the cytoplasm. r_KLMA_40122_peptide_translation, no gene assigned.
- 1243 ATP + 2486 H2O + 1243 GTP + 47 Val-tRNA(Val) + 52 Ile-tRNA(Ile) + 62 Leu-tRNA(Leu) + 12 Trp-tRNA(Trp) + 13 Met-tRNA(Met) + 9 Cys-tRNA(Cys) + 12 His-tRNA(His) + 30 Tyr-tRNA(Tyr) + 48 Ala-tRNA(Ala) + 25 Asn-tRNA(Asn) + 14 Gln-tRNA(Gln) + 53 Gly-tRNA(Gly) + 32 Lys-tRNA(Lys) + 37 Phe-tRNA(Phe) + 23 Pro-tRNA(Pro) + 43 Ser-tRNA(Ser) + 27 Thr-tRNA(Thr) + 27 Asp-tRNA(Asp) + 25 s_0428 + 30 s_0748 -> 2486 H+ + 1243 ADP + 2486 phosphate + 1243 GDP + 47 tRNA(Val), cytoplasmic + 52 tRNA(Ile), cytoplasmic + 62 tRNA(Leu), cytoplasmic + 12 tRNA(Trp), cytoplasmic + 13 tRNA(Met), cytoplasmic + 9 tRNA(Cys), cytoplasmic + 12 tRNA(His), cytoplasmic + 30 tRNA(Tyr), cytoplasmic + 48 tRNA(Ala), cytoplasmic + 25 tRNA(Asn), cytoplasmic + 14 tRNA(Gln), cytoplasmic + 53 tRNA(Gly), cytoplasmic + 32 tRNA(Lys), cytoplasmic + 37 tRNA(Phe), cytoplasmic + 23 tRNA(Pro), cytoplasmic + 43 tRNA(Ser), cytoplasmic + 27 tRNA(Thr), cytoplasmic + 27 tRNA(Asp), cytoplasmic + KLMA 40123 peptide + 25 s_1583 + 30 s_1591 in the cytoplasm. r_KLMA_40123_peptide_translation, no gene assigned.
- 709 ATP + 1418 H2O + 709 GTP + 20 Val-tRNA(Val) + 18 Ile-tRNA(Ile) + 25 Leu-tRNA(Leu) + 4 Trp-tRNA(Trp) + 10 Met-tRNA(Met) + 7 Cys-tRNA(Cys) + 11 His-tRNA(His) + 10 Tyr-tRNA(Tyr) + 16 Ala-tRNA(Ala) + 20 Asn-tRNA(Asn) + 17 Gln-tRNA(Gln) + 19 Gly-tRNA(Gly) + 22 Lys-tRNA(Lys) + 16 Phe-tRNA(Phe) + 14 Pro-tRNA(Pro) + 24 Ser-tRNA(Ser) + 28 Thr-tRNA(Thr) + 20 Asp-tRNA(Asp) + 26 s_0428 + 27 s_0748 -> 1418 H+ + 709 ADP + 1418 phosphate + 709 GDP + 20 tRNA(Val), cytoplasmic + 18 tRNA(Ile), cytoplasmic + 25 tRNA(Leu), cytoplasmic + 4 tRNA(Trp), cytoplasmic + 10 tRNA(Met), cytoplasmic + 7 tRNA(Cys), cytoplasmic + 11 tRNA(His), cytoplasmic + 10 tRNA(Tyr), cytoplasmic + 16 tRNA(Ala), cytoplasmic + 20 tRNA(Asn), cytoplasmic + 17 tRNA(Gln), cytoplasmic + 19 tRNA(Gly), cytoplasmic + 22 tRNA(Lys), cytoplasmic + 16 tRNA(Phe), cytoplasmic + 14 tRNA(Pro), cytoplasmic + 24 tRNA(Ser), cytoplasmic + 28 tRNA(Thr), cytoplasmic + 20 tRNA(Asp), cytoplasmic + KLMA 40124 peptide + 26 s_1583 + 27 s_1591 in the cytoplasm. r_KLMA_40124_peptide_translation, no gene assigned.
- 499 ATP + 998 H2O + 499 GTP + 26 Val-tRNA(Val) + 17 Ile-tRNA(Ile) + 17 Leu-tRNA(Leu) + 3 Trp-tRNA(Trp) + 3 Met-tRNA(Met) + Cys-tRNA(Cys) + 5 His-tRNA(His) + 5 Tyr-tRNA(Tyr) + 28 Ala-tRNA(Ala) + 12 Asn-tRNA(Asn) + 9 Gln-tRNA(Gln) + 18 Gly-tRNA(Gly) + 21 Lys-tRNA(Lys) + 11 Phe-tRNA(Phe) + 5 Pro-tRNA(Pro) + 15 Ser-tRNA(Ser) + 13 Thr-tRNA(Thr) + 15 Asp-tRNA(Asp) + 8 s_0428 + 17 s_0748 -> 998 H+ + 499 ADP + 998 phosphate + 499 GDP + 26 tRNA(Val), cytoplasmic + 17 tRNA(Ile), cytoplasmic + 17 tRNA(Leu), cytoplasmic + 3 tRNA(Trp), cytoplasmic + 3 tRNA(Met), cytoplasmic + tRNA(Cys), cytoplasmic + 5 tRNA(His), cytoplasmic + 5 tRNA(Tyr), cytoplasmic + 28 tRNA(Ala), cytoplasmic + 12 tRNA(Asn), cytoplasmic + 9 tRNA(Gln), cytoplasmic + 18 tRNA(Gly), cytoplasmic + 21 tRNA(Lys), cytoplasmic + 11 tRNA(Phe), cytoplasmic + 5 tRNA(Pro), cytoplasmic + 15 tRNA(Ser), cytoplasmic + 13 tRNA(Thr), cytoplasmic + 15 tRNA(Asp), cytoplasmic + KLMA 40125 peptide + 8 s_1583 + 17 s_1591 in the cytoplasm. r_KLMA_40125_peptide_translation, no gene assigned.
- 461 ATP + 922 H2O + 461 GTP + 17 Val-tRNA(Val) + 22 Ile-tRNA(Ile) + 32 Leu-tRNA(Leu) + 5 Trp-tRNA(Trp) + 5 Met-tRNA(Met) + 5 Cys-tRNA(Cys) + 7 His-tRNA(His) + 10 Tyr-tRNA(Tyr) + 15 Ala-tRNA(Ala) + 4 Asn-tRNA(Asn) + 5 Gln-tRNA(Gln) + 14 Gly-tRNA(Gly) + 17 Lys-tRNA(Lys) + 8 Phe-tRNA(Phe) + 8 Pro-tRNA(Pro) + 17 Ser-tRNA(Ser) + 14 Thr-tRNA(Thr) + 10 Asp-tRNA(Asp) + 8 s_0428 + 7 s_0748 -> 922 H+ + 461 ADP + 922 phosphate + 461 GDP + 17 tRNA(Val), cytoplasmic + 22 tRNA(Ile), cytoplasmic + 32 tRNA(Leu), cytoplasmic + 5 tRNA(Trp), cytoplasmic + 5 tRNA(Met), cytoplasmic + 5 tRNA(Cys), cytoplasmic + 7 tRNA(His), cytoplasmic + 10 tRNA(Tyr), cytoplasmic + 15 tRNA(Ala), cytoplasmic + 4 tRNA(Asn), cytoplasmic + 5 tRNA(Gln), cytoplasmic + 14 tRNA(Gly), cytoplasmic + 17 tRNA(Lys), cytoplasmic + 8 tRNA(Phe), cytoplasmic + 8 tRNA(Pro), cytoplasmic + 17 tRNA(Ser), cytoplasmic + 14 tRNA(Thr), cytoplasmic + 10 tRNA(Asp), cytoplasmic + KLMA 40126 peptide + 8 s_1583 + 7 s_1591 in the cytoplasm. r_KLMA_40126_peptide_translation, no gene assigned.